A KEGG organism pathway
Organism: Trichosurus vulpecula (common brushtail) (Eukaryotes > Animals > Mammals > other Metatheria) (part 3 of 3)
Derived from the reference map by orthology, which does not show that the pathway is active here.

[Further reactions]
N6-(L-1,3-Dicarboxypropyl)-L-lysine <=> L-Lysine. N6-(L-1,3-Dicarboxypropyl)-L-lysine + NADP+ + H2O <=> L-Lysine + 2-Oxoglutarate + NADPH + H+ (R00716, EC 1.5.1.8). Catalysed by alpha-aminoadipic semialdehyde synthase: AASS.
L-2-Aminoadipate <=> L-2-Aminoadipate 6-semialdehyde. L-2-Aminoadipate 6-semialdehyde + NAD+ + H2O <=> L-2-Aminoadipate + NADH + H+ (R03102, EC 1.2.1.31). Catalysed by aldehyde dehydrogenase family 7 member A1: ALDH7A1.
L-2-Aminoadipate <=> L-2-Aminoadipate 6-semialdehyde. L-2-Aminoadipate 6-semialdehyde + NADP+ + H2O <=> L-2-Aminoadipate + NADPH + H+ (R03103, EC 1.2.1.31). Catalysed by aldehyde dehydrogenase family 7 member A1: ALDH7A1.
Cephalosporin C <=> (7R)-7-(5-Carboxy-5-oxopentanoyl)aminocephalosporinate. Cephalosporin C + H2O + Oxygen <=> (7R)-7-(5-Carboxy-5-oxopentanoyl)aminocephalosporinate + Ammonia + Hydrogen peroxide (R07400, EC 1.4.3.3). Catalysed by D-amino-acid oxidase: DAO (118833643).
S-Adenosyl-L-methionine <=> S-Adenosylmethioninamine. S-Adenosyl-L-methionine + H+ <=> S-Adenosylmethioninamine + CO2 (R00178, EC 4.1.1.50). Catalysed by S-adenosylmethionine decarboxylase: AMD1 (118855728).
L-Arginine <=> Urea + L-Ornithine. L-Arginine + H2O <=> L-Ornithine + Urea (R00551, EC 3.5.3.1). Catalysed by arginase: ARG2 (118830240), 118843494, ARG1 (118856322).
L-Arginine <=> L-Citrulline. 2 L-Arginine + 4 Oxygen + 3 NADPH + 3 H+ <=> 2 Nitric oxide + 2 L-Citrulline + 3 NADP+ + 4 H2O (R00557, EC 1.14.13.39). Catalysed by nitric-oxide synthase, brain: NOS1 (118833681); nitric-oxide synthase, inducible: NOS2 (118857476); nitric-oxide synthase, endothelial: NOS3 (118852152).
L-Arginine <=> Agmatine. L-Arginine <=> Agmatine + CO2 (R00566, EC 4.1.1.19). Catalysed by arginine decarboxylase: AZIN2 (118835476).
Propanoyl-CoA <=> (S)-Methylmalonyl-CoA. ATP + Propanoyl-CoA + HCO3- <=> ADP + Orthophosphate + (S)-Methylmalonyl-CoA (R01859, EC 6.4.1.3). Catalysed by propionyl-CoA carboxylase alpha subunit: PCCA (118845444); propionyl-CoA carboxylase beta subunit: PCCB (118838987).
Isocitrate <=> 2-Oxoglutarate. Isocitrate + NAD+ <=> 2-Oxoglutarate + CO2 + NADH + H+ (R00709, EC 1.1.1.41). Catalysed by isocitrate dehydrogenase (NAD+): 118848740.
Isocitrate <=> Oxalosuccinate. Isocitrate + NADP+ <=> Oxalosuccinate + NADPH + H+ (R01899, EC 1.1.1.42). Catalysed by isocitrate dehydrogenase: IDH2 (118828165), IDH1 (118845452).
Oxalosuccinate <=> 2-Oxoglutarate. Oxalosuccinate <=> 2-Oxoglutarate + CO2 (R00268, EC 1.1.1.42). Catalysed by isocitrate dehydrogenase: IDH2, IDH1.
(S)-Malate <=> Fumarate. (S)-Malate <=> Fumarate + H2O (R01082, EC 4.2.1.2). Catalysed by fumarate hydratase, class II: FH (118847626).
D-Glucose 1-phosphate <=> alpha-D-Glucose 6-phosphate (R00959, EC 5.4.2.2). Catalysed by phosphoglucomutase: PGM1 (118846099); phosphoglucomutase / phosphopentomutase: PGM2 (118854446).
alpha-D-Glucose 6-phosphate <=> beta-D-Glucose 6-phosphate (R02739, EC 5.3.1.9). Catalysed by glucose-6-phosphate isomerase: GPI (118843238), 118853624.
beta-D-Glucose 6-phosphate <=> D-Glucono-1,5-lactone 6-phosphate. beta-D-Glucose 6-phosphate + NADP+ <=> D-Glucono-1,5-lactone 6-phosphate + NADPH + H+ (R02736, EC 1.1.1.363, 1.1.1.49). Catalysed by glucose-6-phosphate 1-dehydrogenase: G6PD (118833130); hexose-6-phosphate dehydrogenase: H6PD (118836066).
D-Glucono-1,5-lactone 6-phosphate <=> 6-Phospho-D-gluconate. D-Glucono-1,5-lactone 6-phosphate + H2O <=> 6-Phospho-D-gluconate (R02035, EC 3.1.1.31). Catalysed by 6-phosphogluconolactonase: PGLS (118858149); hexose-6-phosphate dehydrogenase: H6PD.
6-Phospho-D-gluconate <=> D-Ribulose 5-phosphate. 6-Phospho-D-gluconate + NADP+ <=> D-Ribulose 5-phosphate + CO2 + NADPH + H+ (R01528, EC 1.1.1.44). Catalysed by 6-phosphogluconate dehydrogenase: PGD (118840422).
6-Phospho-D-gluconate <=> D-Ribulose 5-phosphate. 6-Phospho-D-gluconate + NAD+ <=> D-Ribulose 5-phosphate + CO2 + NADH + H+ (R10221, EC 1.1.1.343). Catalysed by 6-phosphogluconate dehydrogenase: PGD.
beta-D-Glucose 6-phosphate <=> D-Glucono-1,5-lactone 6-phosphate. beta-D-Glucose 6-phosphate + NAD+ <=> D-Glucono-1,5-lactone 6-phosphate + NADH + H+ (R10907, EC 1.1.1.363). Catalysed by glucose-6-phosphate 1-dehydrogenase: G6PD.
alpha-D-Glucose 6-phosphate <=> beta-D-Fructose 6-phosphate (R02740, EC 5.3.1.9). Catalysed by glucose-6-phosphate isomerase: GPI, 118853624.
alpha-D-Glucose 6-phosphate <=> D-Fructose 6-phosphate (R13199, EC 5.3.1.9). Catalysed by glucose-6-phosphate isomerase: GPI, 118853624.
D-Glucose 1-phosphate <=> D-Glucose 6-phosphate (R08639, EC 5.4.2.2). Catalysed by phosphoglucomutase: PGM1.
D-Glucose 6-phosphate <=> D-Glucose. ATP + D-Glucose <=> ADP + D-Glucose 6-phosphate (R00299, EC 2.7.1.1, 2.7.1.2). Catalysed by hexokinase: HK1 (118828463), HKDC1 (118829452), HK2 (118843394), HK3 (118843921); glucokinase: GCK (118843668).
D-Gluconic acid <=> 6-Phospho-D-gluconate. ATP + D-Gluconic acid <=> ADP + 6-Phospho-D-gluconate (R01737, EC 2.7.1.12). Catalysed by gluconokinase: IDNK (118831352).
D-Glucose 6-phosphate <=> D-Glucose. D-Glucose 6-phosphate + H2O <=> D-Glucose + Orthophosphate (R00303, EC 3.1.3.9). Catalysed by glucose-6-phosphatase: G6PC2 (118836916), G6PC1 (118845865), G6PC3 (118848149).
D-Glucose 6-phosphate <=> D-Fructose 6-phosphate (R00771, EC 5.3.1.9). Catalysed by glucose-6-phosphate isomerase: GPI, 118853624.
D-Glucose 6-phosphate <=> 1D-myo-Inositol 3-phosphate (R07324, EC 5.5.1.4). Catalysed by myo-inositol-1-phosphate synthase: ISYNA1 (118835097).
1D-myo-Inositol 3-phosphate <=> myo-Inositol. 1D-myo-Inositol 3-phosphate + H2O <=> myo-Inositol + Orthophosphate (R01187, EC 3.1.3.25). Catalysed by myo-inositol-1(or 4)-monophosphatase: IMPA1 (118833628), IMPA2 (118843356).
Starch <=> D-Glucose 1-phosphate. Starch + Orthophosphate <=> Amylose + D-Glucose 1-phosphate (R02111, EC 2.4.1.1). Catalysed by glycogen phosphorylase: PYGL (118841188), PYGB (118841545), PYGM (118853026); glycogen debranching enzyme: AGL (118858499).
alpha,alpha-Trehalose <=> D-Glucose. alpha,alpha-Trehalose + H2O <=> 2 D-Glucose (R00010, EC 3.2.1.28). Catalysed by alpha,alpha-trehalase: TREH (118837989).
Succinate <=> Succinyl-CoA. GTP + Succinate + CoA <=> GDP + Orthophosphate + Succinyl-CoA (R00432, EC 6.2.1.4). Catalysed by succinyl-CoA synthetase alpha subunit: SUCLG1 (118843876); succinyl-CoA synthetase beta subunit: SUCLG2 (118831160), SUCLA2 (118838596).
Succinate <=> Succinyl-CoA. ITP + Succinate + CoA <=> IDP + Orthophosphate + Succinyl-CoA (R00727, EC 6.2.1.4). Catalysed by succinyl-CoA synthetase alpha subunit: SUCLG1; succinyl-CoA synthetase beta subunit: SUCLG2, SUCLA2.
Succinate <=> Fumarate. Quinone + Succinate <=> Hydroquinone + Fumarate (R02164, EC 1.3.5.1). Catalysed by succinate dehydrogenase (ubiquinone) flavoprotein subunit: SDHA (118846489); succinate dehydrogenase (ubiquinone) iron-sulfur subunit: SDHB (118838936); succinate dehydrogenase (ubiquinone) cytochrome b560 subunit: SDHC (118857134); succinate dehydrogenase (ubiquinone) membrane anchor subunit: SDHD (118837806).
L-Threonine <=> 2-Oxobutanoate. L-Threonine <=> 2-Oxobutanoate + Ammonia (R00996, EC 4.3.1.19). Catalysed by threonine dehydratase: 118827821; L-serine/L-threonine ammonia-lyase: SDS, SDSL.
Fe-coproporphyrin III <=> Coproporphyrin III. Fe-coproporphyrin III + 2 H+ <=> Coproporphyrin III + Fe2+ (R11329, EC 4.99.1.9). Catalysed by protoporphyrin/coproporphyrin ferrochelatase: FECH.
Aminofructose 6-phosphate <=> Iminoerythrose 4-phosphate. Aminofructose 6-phosphate + D-Ribose 5-phosphate <=> Iminoerythrose 4-phosphate + Sedoheptulose 7-phosphate (R06590, EC 2.2.1.1). Catalysed by transketolase: TKTL1.
Cadaverine <=> 5-Aminopentanal. Cadaverine + H2O + Oxygen <=> 5-Aminopentanal + Ammonia + Hydrogen peroxide (R06740, EC 1.4.3.21). Catalysed by primary-amine oxidase: AOC2, 118848968.
AMP <=> ADP. ADP + H2O <=> AMP + Orthophosphate (R00122, EC 3.6.1.5). Catalysed by apyrase: ENTPD1, ENTPD8, 118844848, ENTPD3.
AMP <=> ADP. ATP + AMP <=> 2 ADP (R00127, EC 2.7.4.3). Catalysed by adenylate kinase: 118832584, AK2 (118835313), AK7 (118841431), AK1 (118843374), AK8 (118844193), AK5 (118846290), AK4 (118847640); adenylate kinase: 118830071, 118831235, 118832810, 118842256, 118854150; adenylate/nucleoside-diphosphate kinase: AK9.
AMP <=> IMP. AMP + H2O <=> IMP + Ammonia (R00181, EC 3.5.4.6). Catalysed by AMP deaminase: AMPD3 (118854000), AMPD2 (118856570), AMPD1 (118856972).
IMP <=> 1-(5'-Phosphoribosyl)-5-formamido-4-imidazolecarboxamide. IMP + H2O <=> 1-(5'-Phosphoribosyl)-5-formamido-4-imidazolecarboxamide (R01127, EC 3.5.4.10). Catalysed by phosphoribosylaminoimidazolecarboxamide formyltransferase / IMP cyclohydrolase: ATIC (118846502).
IMP <=> Xanthosine 5'-phosphate. IMP + NAD+ + H2O <=> Xanthosine 5'-phosphate + NADH + H+ (R01130, EC 1.1.1.205). Catalysed by IMP dehydrogenase: IMPDH2 (118831721), IMPDH1 (118851951).
Xanthosine 5'-phosphate <=> Xanthine. Xanthosine 5'-phosphate + Diphosphate <=> Xanthine + 5-Phospho-alpha-D-ribose 1-diphosphate (R02142, EC 2.4.2.8). Catalysed by hypoxanthine phosphoribosyltransferase: HPRT1 (118832827), 118838745, 118838831.
Xanthosine 5'-phosphate <=> Xanthosine. Xanthosine 5'-phosphate + H2O <=> Xanthosine + Orthophosphate (R02719, EC 3.1.3.5). Catalysed by 5'-nucleotidase: NT5C2 (118828861), NT5M (118833880), NT5C1A (118839360), NT5DC4 (118842697), NT5C1B (118842788), 118843321, NT5C (118848154); 5'-nucleotidase: NT5E (118855786).
Xanthosine <=> Xanthine. Xanthosine + Orthophosphate <=> Xanthine + alpha-D-Ribose 1-phosphate (R02297, EC 2.4.2.1). Catalysed by purine-nucleoside phosphorylase: PNP (118828566), 118828654.
AMP <=> ADP. Nucleoside triphosphate + AMP <=> NDP + ADP (R00333, EC 2.7.4.10). Catalysed by nucleoside-triphosphate--adenylate kinase: AK3 (118830974).
L-Asparagine <=> L-Aspartate. L-Asparagine + H2O <=> L-Aspartate + Ammonia (R00485, EC 3.5.1.1). Catalysed by L-asparaginase / beta-aspartyl-peptidase: ASRGL1 (118852647).
Sulfate <=> Adenylyl sulfate. ATP + Sulfate <=> Diphosphate + Adenylyl sulfate (R00529, EC 2.7.7.4). Catalysed by 3'-phosphoadenosine 5'-phosphosulfate synthase: PAPSS2 (118829213), PAPSS1 (118854491).
L-Asparagine <=> L-Aspartate. ATP + L-Aspartate + L-Glutamine + H2O <=> AMP + Diphosphate + L-Asparagine + L-Glutamate (R00578, EC 6.3.5.4). Catalysed by asparagine synthase (glutamine-hydrolysing): ASNS (118850641).
(S)-Lactate <=> Pyruvate. (S)-Lactate + NAD+ <=> Pyruvate + NADH + H+ (R00703, EC 1.1.1.27). Catalysed by L-lactate dehydrogenase: 118832073, 118832684, 118832964, 118837266, 118842912, 118846004, 118847676, LDHB (118850017), 118850447, 118853366.
Ethanol <=> Acetaldehyde. Ethanol + NADP+ <=> Acetaldehyde + NADPH + H+ (R00746, EC 1.1.1.2). Catalysed by alcohol dehydrogenase (NADP+): AKR1A1 (118848446).
Ethanol <=> Acetaldehyde. Ethanol + NAD+ <=> Acetaldehyde + NADH + H+ (R00754, EC 1.1.1.1). Catalysed by S-(hydroxymethyl)glutathione dehydrogenase / alcohol dehydrogenase: 118853082; alcohol dehydrogenase 1/7: 118853152, 118853486, 118853487, 118854191.
5-Phosphoribosylamine <=> 5-Phospho-alpha-D-ribose 1-diphosphate. 5-Phosphoribosylamine + Diphosphate + L-Glutamate <=> L-Glutamine + 5-Phospho-alpha-D-ribose 1-diphosphate + H2O (R01072, EC 2.4.2.14). Catalysed by amidophosphoribosyltransferase: PPAT (118853099).
L-Leucine <=> 4-Methyl-2-oxopentanoate. L-Leucine + 2-Oxoglutarate <=> 4-Methyl-2-oxopentanoate + L-Glutamate (R01090, EC 2.6.1.42). Catalysed by branched-chain amino acid aminotransferase: BCAT2, BCAT1.
Butanoyl-CoA <=> Crotonoyl-CoA. Butanoyl-CoA + FAD <=> FADH2 + Crotonoyl-CoA (R01175, EC 1.3.3.6, 1.3.8.1, 1.3.8.7). Catalysed by acyl-CoA oxidase: ACOX1, ACOX3; butyryl-CoA dehydrogenase: ACADS (118829830); acyl-CoA dehydrogenase: ACADM (118846021); short-chain 2-methylacyl-CoA dehydrogenase: ACADSB (118827945).
alpha-D-Glucose <=> beta-D-Glucose (R01602, EC 5.1.3.3). Catalysed by aldose 1-epimerase: GALM (118844104).
beta-D-Glucose <=> beta-D-Glucose 6-phosphate. ATP + beta-D-Glucose <=> ADP + beta-D-Glucose 6-phosphate (R01600, EC 2.7.1.1, 2.7.1.2). Catalysed by hexokinase: HK1, HKDC1, HK2, HK3; glucokinase: GCK.
beta-D-Glucose <=> beta-D-Glucose 6-phosphate. beta-D-Glucose + ADP <=> beta-D-Glucose 6-phosphate + AMP (R09086, EC 2.7.1.147). Catalysed by ADP-dependent glucokinase: ADPGK (118829089).
alpha-D-Glucose <=> alpha-D-Glucose 6-phosphate. ATP + alpha-D-Glucose <=> ADP + alpha-D-Glucose 6-phosphate (R01786, EC 2.7.1.1, 2.7.1.2). Catalysed by hexokinase: HK1, HKDC1, HK2, HK3; glucokinase: GCK.
(S)-3-Hydroxybutanoyl-CoA <=> Acetoacetyl-CoA. (S)-3-Hydroxybutanoyl-CoA + NAD+ <=> Acetoacetyl-CoA + NADH + H+ (R01975, EC 1.1.1.35). Catalysed by 3-hydroxyacyl-CoA dehydrogenase: HADH (118853289); enoyl-CoA hydratase / 3-hydroxyacyl-CoA dehydrogenase / 3,2-trans-enoyl-CoA isomerase: 118856415, 118856582.
2-Hexaprenyl-3-methyl-5-hydroxy-6-methoxy-1,4-benzoquinone <=> Ubiquinone-6. 2-Hexaprenyl-3-methyl-5-hydroxy-6-methoxy-1,4-benzoquinone + S-Adenosyl-L-methionine <=> Ubiquinone-6 + S-Adenosyl-L-homocysteine (R02175, EC 2.1.1.64). Catalysed by polyprenyldihydroxybenzoate methyltransferase / 3-demethylubiquinol 3-O-methyltransferase: COQ3.
Bilirubin <=> Bilirubin beta-diglucuronide. 2 UDP-glucuronate + Bilirubin <=> 2 UDP + Bilirubin beta-diglucuronide (R02389, EC 2.4.1.17). Catalysed by glucuronosyltransferase: 118856157, 118856505, 118856506.
Bilirubin beta-diglucuronide <=> D-Urobilinogen. Bilirubin beta-diglucuronide + 2 H2O + 3 Reduced acceptor <=> D-Urobilinogen + 2 D-Glucuronate + 3 Acceptor (R04979, EC 3.2.1.31). Catalysed by beta-glucuronidase: GUSB (118856576).
Bilirubin <=> Biliverdin. Bilirubin + NAD+ <=> Biliverdin + NADH + H+ (R02391, EC 1.3.1.24). Catalysed by biliverdin reductase: BLVRA (118832007); biliverdin reductase / flavin reductase: 118836107, BLVRB (118840391).
Bilirubin <=> Biliverdin. Bilirubin + NADP+ <=> Biliverdin + NADPH + H+ (R02393, EC 1.3.1.24). Catalysed by biliverdin reductase: BLVRA; biliverdin reductase / flavin reductase: 118836107, BLVRB.
Prunasin <=> Mandelonitrile. Prunasin + H2O <=> Mandelonitrile + D-Glucose (R02558, EC 3.2.1.21). Catalysed by beta-glucosidase: 118853549.
Long-chain acyl-CoA <=> Long-chain fatty acid. Long-chain acyl-CoA + H2O <=> Long-chain fatty acid + CoA (R09450, EC 3.1.2.2). Catalysed by acyl-coenzyme A thioesterase 7: ACOT7 (118837464); acyl-coenzyme A thioesterase THEM5: THEM5 (118857061).
Long-chain acyl-CoA <=> Long-chain alcohol. Long-chain acyl-CoA + 2 NADPH + 2 H+ <=> Long-chain alcohol + 2 NADP+ + CoA (R10104, EC 1.2.1.84). Catalysed by alcohol-forming fatty acyl-CoA reductase: FAR2 (118850170), FAR1 (118853555).
Prunasin <=> Amygdalin. Prunasin + D-Glucose <=> Amygdalin + H2O (R02985, EC 3.2.1.21). Catalysed by beta-glucosidase: 118853549.
(S)-3-Hydroxybutanoyl-CoA <=> Crotonoyl-CoA. (S)-3-Hydroxybutanoyl-CoA <=> Crotonoyl-CoA + H2O (R03026, EC 4.2.1.17). Catalysed by enoyl-CoA hydratase: ECHS1 (118828108); enoyl-CoA hydratase / 3-hydroxyacyl-CoA dehydrogenase / 3,2-trans-enoyl-CoA isomerase: 118856415, 118856582; enoyl-CoA hydratase / long-chain 3-hydroxyacyl-CoA dehydrogenase: HADHA (118841880).
(S)-2-Methylbutanoyl-CoA <=> 2-Methylbut-2-enoyl-CoA. (S)-2-Methylbutanoyl-CoA + Acceptor <=> 2-Methylbut-2-enoyl-CoA + Reduced acceptor (R03172, EC 1.3.8.1, 1.3.8.5, 1.3.8.7). Catalysed by butyryl-CoA dehydrogenase: ACADS; acyl-CoA dehydrogenase: ACADM; short-chain 2-methylacyl-CoA dehydrogenase: ACADSB.
Links (S)-2-Methylbutanoyl-CoA and CoA. (S)-2-Methylbutanoyl-CoA + Enzyme N6-(dihydrolipoyl)lysine <=> CoA + [Dihydrolipoyllysine-residue (2-methylpropanoyl)transferase] S-(2-methylbutanoyl)dihydrolipoyllysine (R03174, EC 2.3.1.168). Catalysed by 2-oxoisovalerate dehydrogenase E2 component (dihydrolipoyl transacylase): DBT (118856881).
Calcidiol <=> Vitamin D3. Calcidiol + [Oxidized NADPH---hemoprotein reductase] + H2O <=> Vitamin D3 + [Reduced NADPH---hemoprotein reductase] + Oxygen (R03611, EC 1.14.14.24). Catalysed by vitamin D 25-hydroxylase: 118854126.
5-Phosphoribosylamine <=> 5'-Phosphoribosylglycinamide. ATP + 5-Phosphoribosylamine + Glycine <=> ADP + Orthophosphate + 5'-Phosphoribosylglycinamide (R04144, EC 6.3.4.13). Catalysed by phosphoribosylamine--glycine ligase / phosphoribosylglycinamide formyltransferase / phosphoribosylformylglycinamidine cyclo-ligase: GART (118837733).
5'-Phosphoribosylglycinamide <=> 5'-Phosphoribosyl-N-formylglycinamide. 10-Formyltetrahydrofolate + 5'-Phosphoribosylglycinamide <=> Tetrahydrofolate + 5'-Phosphoribosyl-N-formylglycinamide (R04325, EC 2.1.2.2). Catalysed by phosphoribosylamine--glycine ligase / phosphoribosylglycinamide formyltransferase / phosphoribosylformylglycinamidine cyclo-ligase: GART.
5'-Phosphoribosyl-N-formylglycinamide <=> 2-(Formamido)-N1-(5'-phosphoribosyl)acetamidine. ATP + 5'-Phosphoribosyl-N-formylglycinamide + L-Glutamine + H2O <=> ADP + Orthophosphate + 2-(Formamido)-N1-(5'-phosphoribosyl)acetamidine + L-Glutamate (R04463, EC 6.3.5.3). Catalysed by phosphoribosylformylglycinamidine synthase: PFAS (118858319).
2-(Formamido)-N1-(5'-phosphoribosyl)acetamidine <=> Aminoimidazole ribotide. ATP + 2-(Formamido)-N1-(5'-phosphoribosyl)acetamidine <=> ADP + Orthophosphate + Aminoimidazole ribotide (R04208, EC 6.3.3.1). Catalysed by phosphoribosylamine--glycine ligase / phosphoribosylglycinamide formyltransferase / phosphoribosylformylglycinamidine cyclo-ligase: GART.
1-(5-Phospho-D-ribosyl)-5-amino-4-imidazolecarboxylate <=> Aminoimidazole ribotide. 1-(5-Phospho-D-ribosyl)-5-amino-4-imidazolecarboxylate <=> Aminoimidazole ribotide + CO2 (R04209, EC 4.1.1.21). Catalysed by phosphoribosylaminoimidazole carboxylase / phosphoribosylaminoimidazole-succinocarboxamide synthase: 118848492, 118852716, PAICS (118853100).
1-(5-Phospho-D-ribosyl)-5-amino-4-imidazolecarboxylate <=> 1-(5'-Phosphoribosyl)-5-amino-4-(N-succinocarboxamide)-imidazole. ATP + 1-(5-Phospho-D-ribosyl)-5-amino-4-imidazolecarboxylate + L-Aspartate <=> ADP + Orthophosphate + 1-(5'-Phosphoribosyl)-5-amino-4-(N-succinocarboxamide)-imidazole (R04591, EC 6.3.2.6). Catalysed by phosphoribosylaminoimidazole carboxylase / phosphoribosylaminoimidazole-succinocarboxamide synthase: 118848492, 118852716, PAICS.
1-(5'-Phosphoribosyl)-5-amino-4-(N-succinocarboxamide)-imidazole <=> 1-(5'-Phosphoribosyl)-5-amino-4-imidazolecarboxamide. 1-(5'-Phosphoribosyl)-5-amino-4-(N-succinocarboxamide)-imidazole <=> Fumarate + 1-(5'-Phosphoribosyl)-5-amino-4-imidazolecarboxamide (R04559, EC 4.3.2.2). Catalysed by adenylosuccinate lyase: ADSL (118852106).
1-(5'-Phosphoribosyl)-5-amino-4-imidazolecarboxamide <=> 1-(5'-Phosphoribosyl)-5-formamido-4-imidazolecarboxamide. 10-Formyltetrahydrofolate + 1-(5'-Phosphoribosyl)-5-amino-4-imidazolecarboxamide <=> Tetrahydrofolate + 1-(5'-Phosphoribosyl)-5-formamido-4-imidazolecarboxamide (R04560, EC 2.1.2.3). Catalysed by phosphoribosylaminoimidazolecarboxamide formyltransferase / IMP cyclohydrolase: ATIC.
(2S,3S)-3-Hydroxy-2-methylbutanoyl-CoA <=> 2-Methylacetoacetyl-CoA. (2S,3S)-3-Hydroxy-2-methylbutanoyl-CoA + NAD+ <=> 2-Methylacetoacetyl-CoA + NADH + H+ (R04203, EC 1.1.1.178, 1.1.1.35). Catalysed by 3-hydroxyacyl-CoA dehydrogenase: HADH; enoyl-CoA hydratase / 3-hydroxyacyl-CoA dehydrogenase / 3,2-trans-enoyl-CoA isomerase: 118856415, 118856582; 3-hydroxyacyl-CoA dehydrogenase / 3-hydroxy-2-methylbutyryl-CoA dehydrogenase: HSD17B10 (118832785).
(2S,3S)-3-Hydroxy-2-methylbutanoyl-CoA <=> 2-Methylbut-2-enoyl-CoA. (2S,3S)-3-Hydroxy-2-methylbutanoyl-CoA <=> 2-Methylbut-2-enoyl-CoA + H2O (R04204, EC 4.2.1.17). Catalysed by enoyl-CoA hydratase: ECHS1; enoyl-CoA hydratase / 3-hydroxyacyl-CoA dehydrogenase / 3,2-trans-enoyl-CoA isomerase: 118856415, 118856582; enoyl-CoA hydratase / long-chain 3-hydroxyacyl-CoA dehydrogenase: HADHA.
Lathosterol <=> 7-Dehydrocholesterol. Lathosterol + 2 Ferrocytochrome b5 + Oxygen + 2 H+ <=> 7-Dehydrocholesterol + 2 Ferricytochrome b5 + 2 H2O (R07215, EC 1.14.19.20). Catalysed by Delta7-sterol 5-desaturase: SC5D.
1,7-Dimethylxanthine <=> Caffeine. Caffeine + NADPH + Oxygen + H+ <=> 1,7-Dimethylxanthine + NADP+ + Formaldehyde + H2O (R07939, EC 1.14.14.1). Catalysed by cytochrome P450 family 1 subfamily A2: 118828084.
1,7-Dimethylxanthine <=> 5-Acetylamino-6-formylamino-3-methyluracil (R07940, EC 2.3.1.5). Catalysed by arylamine N-acetyltransferase: 118841645.
1,7-Dimethylxanthine <=> 1,7-Dimethyluric acid. 1,7-Dimethylxanthine + Oxygen + H2O <=> 1,7-Dimethyluric acid + Hydrogen peroxide (R07977, EC 1.17.3.2). Catalysed by xanthine dehydrogenase/oxidase: XDH (118840753).
alpha-D-Glucose <=> alpha-D-Glucose 6-phosphate. alpha-D-Glucose + ADP <=> alpha-D-Glucose 6-phosphate + AMP (R09085, EC 2.7.1.147). Catalysed by ADP-dependent glucokinase: ADPGK.
Very-long-chain (3R)-3-hydroxyacyl-CoA <=> Very-long-chain 3-oxoacyl-CoA. Very-long-chain (3R)-3-hydroxyacyl-CoA + NADP+ <=> Very-long-chain 3-oxoacyl-CoA + NADPH + H+ (R10826, EC 1.1.1.330). Catalysed by 17beta-estradiol 17-dehydrogenase / very-long-chain 3-oxoacyl-CoA reductase: 118838415, HSD17B12 (118854530).
Very-long-chain (3R)-3-hydroxyacyl-CoA <=> Very-long-chain trans-2,3-dehydroacyl-CoA. Very-long-chain (3R)-3-hydroxyacyl-CoA <=> Very-long-chain trans-2,3-dehydroacyl-CoA + H2O (R10827, EC 4.2.1.134). Catalysed by very-long-chain (3R)-3-hydroxyacyl-CoA dehydratase: HACD4 (118827995), HACD3 (118828524), HACD2 (118837730), HACD1 (118852185).
Very-long-chain trans-2,3-dehydroacyl-CoA <=> Very-long-chain acyl-CoA. Very-long-chain acyl-CoA + NADP+ <=> Very-long-chain trans-2,3-dehydroacyl-CoA + NADPH + H+ (R10828, EC 1.3.1.93). Catalysed by very-long-chain enoyl-CoA reductase: TECR (118833774), 118857564.
UDP-glucose <=> D-Glucose 1-phosphate. UDP-glucose + H2O <=> UMP + D-Glucose 1-phosphate (R00287, EC 3.6.1.9). Catalysed by ectonucleotide pyrophosphatase/phosphodiesterase family member 1/3: ENPP1 (118856588), ENPP3 (118857337).
UDP-glucose <=> D-Glucose 1-phosphate. UTP + D-Glucose 1-phosphate <=> Diphosphate + UDP-glucose (R00289, EC 2.7.7.9). Catalysed by UTP--glucose-1-phosphate uridylyltransferase: UGP2 (118843253).
UDP-glucose <=> Amylose. UDP-glucose + Amylose <=> UDP + Amylose (R00292, EC 2.4.1.11). Catalysed by glycogen synthase: GYS1 (118838801), GYS2 (118850317); glycogenin: GYG2 (118838334), GYG1 (118848829).
D-Fructose <=> D-Fructose 6-phosphate. ATP + D-Fructose <=> ADP + D-Fructose 6-phosphate (R00760, EC 2.7.1.1). Catalysed by hexokinase: HK1, HKDC1, HK2, HK3.
Sucrose <=> D-Fructose. Sucrose + H2O <=> D-Fructose + D-Glucose (R00801, EC 3.2.1.10, 3.2.1.20, 3.2.1.48). Catalysed by sucrase-isomaltase: SI (118847719); lysosomal alpha-glucosidase: 118833896, GAA (118848075); neutral alpha-glucosidase C: GANC (118830135).
(S)-3-Methyl-2-oxopentanoic acid + Enzyme N6-(lipoyl)lysine <=> [Dihydrolipoyllysine-residue (2-methylpropanoyl)transferase] S-(2-methylbutanoyl)dihydrolipoyllysine + CO2 (R04225, EC 1.2.4.4). Catalysed by 2-oxoisovalerate dehydrogenase E1 component subunit alpha: BCKDHA (118836341); 2-oxoisovalerate dehydrogenase E1 component subunit beta: BCKDHB (118857062).
Episterol + 2 Ferrocytochrome b5 + Oxygen + 2 H+ <=> 5,7,24(28)-Ergostatrienol + 2 Ferricytochrome b5 + 2 H2O (R07505). Catalysed by Delta7-sterol 5-desaturase: SC5D.
Enzyme N6-(dihydrolipoyl)lysine + NAD+ <=> Enzyme N6-(lipoyl)lysine + NADH + H+ (R07618, EC 1.8.1.4). Catalysed by dihydrolipoyl dehydrogenase: DLD.

[Other genes on the map]
PDHX (118853714): dihydrolipoamide dehydrogenase-binding protein of pyruvate dehydrogenase complex [K13997]
118841095: Golgi-resident PAP phosphatase [K15759; EC 3.1.3.7]
BPNT2 (118846690): Golgi-resident PAP phosphatase [K15759; EC 3.1.3.7]

This pathway is Biosynthesis of secondary metabolites - Trichosurus vulpecula (common brushtail).
KEGG pathway tvp01110

[Modules complete in this genome]
C10-C20 isoprenoid biosynthesis, non-plant eukaryotes (M00367)
C5 isoprenoid biosynthesis, mevalonate pathway (M00095)
Heme biosynthesis, animals and fungi, glycine => heme (M00868)
